glucose and glucose-1-phosphate degradation in Ectocarpus
Subsystem of phaeogem Ectocarpus sp6 SP, a genome-scale metabolic model of Ectocarpus. It holds 3 reactions and 19 genes.

reaction | equation | compartment | EC | gene rule | PMID
hexokinase | D-glucopyranose + ATP -> D-glucopyranose 6-phosphate + ADP + H+ | cytosol | - | (Ecto_sp6_S_contig11_1385_1) or (Ecto_sp6_S_contig35_10386_1) or (Ecto_sp6_S_contig24_7495_1) or (Ecto_sp6_S_contig19_5569_1) or (Ecto_sp6_S_contig12_1965_1) | -
alpha-D-Glucose 1-phosphate 1,6-phosphomutase | α-D-glucopyranose 1-phosphate <-> D-glucopyranose 6-phosphate | cytosol | - | (Ecto_sp6_S_contig4_11474_1) or (Ecto_sp6_S_contig8_17175_1) or (Ecto_sp6_S_contig41_11895_1) or (Ecto_sp6_S_contig21_6546_1) or (Ecto_sp6_S_contig1_146_1) or (Ecto_sp6_S_contig133_3063_1) or (Ecto_sp6_S_contig162_4680_1) or (Ecto_sp6_S_contig115_1689_1) or (Ecto_sp6_S_contig162_4680_1 and Ecto_sp6_S_contig133_3063_1) | -
D-Glucono-1,5-lactone lactonohydrolase | D-glucono-1,5-lactone + H2O -> H+ + D-gluconate | cytosol | - | (Ecto_sp6_S_contig86_17732_1) or (Ecto_sp6_S_contig3_8954_1) or (Ecto_sp6_S_contig63_15210_1) or (Ecto_sp6_S_contig213_6692_1 and Ecto_sp6_S_contig37_10792_1) or (Ecto_sp6_S_contig17_4833_1) | -

Genes: Ecto_sp6_S_contig11_1385_1, Ecto_sp6_S_contig35_10386_1, Ecto_sp6_S_contig24_7495_1, Ecto_sp6_S_contig19_5569_1, Ecto_sp6_S_contig12_1965_1, Ecto_sp6_S_contig86_17732_1, Ecto_sp6_S_contig3_8954_1, Ecto_sp6_S_contig63_15210_1, Ecto_sp6_S_contig213_6692_1, Ecto_sp6_S_contig37_10792_1, Ecto_sp6_S_contig17_4833_1, Ecto_sp6_S_contig4_11474_1, Ecto_sp6_S_contig8_17175_1, Ecto_sp6_S_contig41_11895_1, Ecto_sp6_S_contig21_6546_1, Ecto_sp6_S_contig1_146_1, Ecto_sp6_S_contig133_3063_1, Ecto_sp6_S_contig162_4680_1, Ecto_sp6_S_contig115_1689_1